target_model_Cluster25_nrps_ladderane_arylpolyene (kaist-sbml/gem): Chlorocyclohexane and chlorobenzene degradation
Organism: an organism or community that the file does not name
4 reactions and 1 gene.

reaction | equation | compartment | EC | gene rule | PMID
R05369: 1,3,4,6-tetrachloro-1,4-cyclohexadiene chlorohydrolase | H2O + 1,3,4,6-Tetrachloro-1,4-cyclohexadiene <=> Chloride + 2,4,5-Trichloro-2,5-cyclohexadiene-1-ol + H+ | cytoplasm | - | SAP1_RS24755 | -
R05370: rxn03671 | 2,4,5-Trichloro-2,5-cyclohexadiene-1-ol + H2O <=> Chloride + 2,5-Dichloro-2,5-cyclohexadiene-1,4-diol + H+ | cytoplasm | - | SAP1_RS24755 | -
R07669: beta-hexachlorocyclohexane halidohydrolase | beta-1,2,3,4,5,6-Hexachlorocyclohexane + H2O <=> H+ + beta-2,3,4,5,6-Pentachlorocyclohexanol + Chloride | cytoplasm | - | SAP1_RS24755 | -
R07670: beta-2,3,4,5,6-Pentachlorocyclohexanol halidohydrolase | beta-2,3,4,5,6-Pentachlorocyclohexanol + H2O <=> Chloride + H+ + beta-2,3,5,6-Tetrachloro-1,4-cyclohexanediol | cytoplasm | - | SAP1_RS24755 | -